One subsystem of EMBL GEMs Alistipes ihumii AP11, a genome-scale metabolic model of Alistipes ihumii AP11: 3 reactions and 2 genes.
The model file names no subsystems; reactions are grouped by the subsystem or pathway that their identifiers have in BiGG, VMH, KEGG or MetaCyc, so a group may be only a fragment of its pathway.

1. Acyl-CoA dehydrogenase (butanoyl-CoA), EC 1.3.99.2
   Crotonoyl-CoA + H+ + NADH -> Butanoyl-CoA + NAD+  (cytosol)
   Genes: NQ491_RS04965 [WP_019246493_1]

2. Acyl-CoA dehydrogenase (hexanoyl-CoA), EC 1.3.1.44
   H+ + Trans-Hex-2-enoyl-CoA + NADH -> Hexanoyl-CoA (n-C6:0CoA) + NAD+  (cytosol)
   Genes: NQ491_RS04965 [WP_019246493_1]

3. Fatty acid  CoA ligase  tetradecanoate
   ATP + CoA + Tetradecanoate (n-C14:0) -> AMP + Diphosphate + Tetradecanoyl-CoA (n-C14:0CoA)  (cytosol)
   Genes: NQ491_RS01065 [WP_019245210_1]

Genes: NQ491_RS04965, NQ491_RS01065

Subsystem: Fatty Acid Degradation